Fatty acid biosynthesis in Clostridium novyi (strain NT)
Subsystem of Path2Models BMID000000141252, a genome-scale metabolic model of Clostridium novyi (strain NT). It holds 43 reactions and 13 genes.
The model assigns no subsystems; reactions are grouped by the KEGG pathway of their KEGG reaction, so a group may be only a fragment of its pathway. Arrows are two-way because the pipeline did not curate directions.

reaction | equation | compartment | EC | gene rule | PMID
Hexadecanoyl-[acyl-carrier protein]:malonyl-CoA C-acyltransferase(decarboxylating, oxoacyl- and enoyl-reducing) | H(+) + NADH(2-) + trans-Hexadec-2-enoyl-[acp] <=> NAD(+) + palmitoyl-[acyl-carrier protein] | intracellular | 1.3.1.9, 2.3.1.86 | fabK | -
R07762 | CO(2) + 3-Oxostearoyl-[acp] + holo-[acyl-carrier protein] <=> carboxyacetyl-[acyl-carrier protein] + palmitoyl-[acyl-carrier protein] | intracellular | 2.3.1.179, 2.3.1.199, 2.3.1.41 | fabF | -
Hexadecanoyl-[acyl-carrier protein:malonyl-CoA C-acyltransferase(decarboxylating, oxoacyl- and enoyl-reducing and thioester-hydrolysing) | H(+) + trans-Hexadec-2-enoyl-[acp] + NADPH <=> NADP(+) + palmitoyl-[acyl-carrier protein] | intracellular | 1.3.1.10, 2.3.1.85 | fabK | -
R07763 | H(+) + 3-Oxostearoyl-[acp] + NADPH <=> 3-Hydroxyoctadecanoyl-[acp] + NADP(+) | intracellular | 1.1.1.100 | ymfI or fabG | -
R07764 | H2O + (2E)-Octadecenoyl-[acp] <=> 3-Hydroxyoctadecanoyl-[acp] | intracellular | 4.2.1.134 | fabZ | -
(3R)-3-Hydroxypalmitoyl-[acyl-carrier-protein]:NADP+ oxidoreductase | H(+) + 3-oxopalmitoyl-[acyl-carrier protein] + NADPH <=> (3R)-3-Hydroxypalmitoyl-[acyl-carrier protein] + NADP(+) | intracellular | 1.1.1.100, 2.3.1.85, 2.3.1.86 | ymfI or fabG | -
(3R)-3-Hydroxypalmitoyl-[acyl-carrier-protein] hydro-lyase | H2O + trans-Hexadec-2-enoyl-[acp] <=> (3R)-3-Hydroxypalmitoyl-[acyl-carrier protein] | intracellular | 2.3.1.85, 2.3.1.86, 4.2.1.59, 4.2.1.61 | fabZ | -
(3R)-3-Hydroxytetradecanoyl-[acyl-carrier-protein]:NADP+ oxidoreductase | H(+) + 3-Oxotetradecanoyl-[acp] + NADPH <=> (3R)-3-Hydroxytetradecanoyl-[acyl-carrier protein] + NADP(+) | intracellular | 1.1.1.100, 2.3.1.85, 2.3.1.86 | ymfI or fabG | -
(3R)-3-Hydroxypalmitoyl-[acyl-carrier-protein] hydro-lyase | H2O + trans-Tetradec-2-enoyl-[acp] <=> (3R)-3-Hydroxytetradecanoyl-[acyl-carrier protein] | intracellular | 2.3.1.85, 2.3.1.86, 4.2.1.59, 4.2.1.61 | fabZ | -
(3R)-3-Hydroxydodecanoyl-[acyl-carrier-protein]:NADP+ oxidoreductase | H(+) + 3-Oxododecanoyl-[acp] + NADPH <=> (R)-3-Hydroxydodecanoyl-[acp] + NADP(+) | intracellular | 1.1.1.100, 2.3.1.85, 2.3.1.86 | ymfI or fabG | -
(3R)-3-Hydroxybutanoyl-[acyl-carrier-protein] hydro-lyase | H2O + trans-Dodec-2-enoyl-[acp] <=> (R)-3-Hydroxydodecanoyl-[acp] | intracellular | 2.3.1.85, 2.3.1.86, 4.2.1.58, 4.2.1.59, 4.2.1.60, 4.2.1.61 | fabZ | -
(3R)-3-Hydroxydecanoyl-[acyl-carrier-protein]:NADP+ oxidoreductase | H(+) + 3-Oxodecanoyl-[acp] + NADPH <=> (3R)-3-Hydroxydecanoyl-[acyl-carrier protein] + NADP(+) | intracellular | 1.1.1.100, 2.3.1.85, 2.3.1.86 | ymfI or fabG | -
(3R)-3-Hydroxybutanoyl-[acyl-carrier-protein] hydro-lyase | H2O + trans-Dec-2-enoyl-[acp] <=> (3R)-3-Hydroxydecanoyl-[acyl-carrier protein] | intracellular | 2.3.1.85, 2.3.1.86, 4.2.1.58, 4.2.1.59, 4.2.1.60, 4.2.1.61 | fabZ | -
(3R)-3-Hydroxyoctanoyl-[acyl-carrier-protein]:NADP+ oxidoreductase | H(+) + 3-Oxooctanoyl-[acp] + NADPH <=> (3R)-3-Hydroxyoctanoyl-[acyl-carrier protein] + NADP(+) | intracellular | 1.1.1.100, 2.3.1.85, 2.3.1.86 | ymfI or fabG | -
(3R)-3-Hydroxybutanoyl-[acyl-carrier-protein] hydro-lyase | H2O + trans-Oct-2-enoyl-[acp] <=> (3R)-3-Hydroxyoctanoyl-[acyl-carrier protein] | intracellular | 2.3.1.85, 2.3.1.86, 4.2.1.58, 4.2.1.59, 4.2.1.61 | fabZ | -
(3R)-3-Hydroxyhexanoyl-[acyl-carrier-protein]:NADP+ oxidoreductase | H(+) + 3-Oxohexanoyl-[acp] + NADPH <=> (R)-3-Hydroxyhexanoyl-[acp] + NADP(+) | intracellular | 1.1.1.100, 2.3.1.85, 2.3.1.86 | ymfI or fabG | -
(3R)-3-Hydroxybutanoyl-[acyl-carrier-protein] hydro-lyase | H2O + trans-Hex-2-enoyl-[acp] <=> (R)-3-Hydroxyhexanoyl-[acp] | intracellular | 2.3.1.85, 2.3.1.86, 4.2.1.58, 4.2.1.59 | fabZ | -
(3R)-3-Hydroxybutanoyl-[acyl-carrier protein]:NADP+ oxidoreductase | H(+) + acetoacetyl-[acyl-carrier protein] + NADPH <=> NADP(+) + (3R)-3-Hydroxybutanoyl-[acyl-carrier protein] | intracellular | 1.1.1.100, 2.3.1.85, 2.3.1.86 | ymfI or fabG | -
(3R)-3-Hydroxybutanoyl-[acyl-carrier-protein] hydro-lyase | H2O + But-2-enoyl-[acyl-carrier protein] <=> (3R)-3-Hydroxybutanoyl-[acyl-carrier protein] | intracellular | 4.2.1.58, 4.2.1.59 | fabZ | -
Tetradecanoyl-[acyl-carrier protein]:malonyl-CoA C-acyltransferase(decarboxylating, oxoacyl- and enoyl-reducing and thioester-hydrolysing) | H(+) + trans-Tetradec-2-enoyl-[acp] + NADPH <=> NADP(+) + myristoyl-[acyl-carrier protein] | intracellular | 1.3.1.10, 2.3.1.85 | fabK | -
Tetradecanoyl-[acyl-carrier protein]:malonyl-CoA C-acyltransferase(decarboxylating, oxoacyl- and enoyl-reducing) | H(+) + NADH(2-) + trans-Tetradec-2-enoyl-[acp] <=> myristoyl-[acyl-carrier protein] + NAD(+) | intracellular | 1.3.1.9, 2.3.1.86 | fabK | -
Tetradecanoyl-[acyl-carrier protein]:malonyl-[acyl-carrier-protein] C-acyltransferase (decarboxylating) | CO(2) + 3-oxopalmitoyl-[acyl-carrier protein] + holo-[acyl-carrier protein] <=> carboxyacetyl-[acyl-carrier protein] + myristoyl-[acyl-carrier protein] | intracellular | 2.3.1.179, 2.3.1.180, 2.3.1.41, 2.3.1.85, 2.3.1.86 | fabF | -
Acyl-[acyl-carrier-protein]:malonyl-[acyl-carrier-protein] C-acyltransferase (decarboxylating) | acetyl-[acyl-carrier protein] + carboxyacetyl-[acyl-carrier protein] <=> acetoacetyl-[acyl-carrier protein] + CO(2) + holo-[acyl-carrier protein] | intracellular | 2.3.1.179, 2.3.1.180, 2.3.1.41, 2.3.1.85, 2.3.1.86 | NT01CX_RS08185 or NT01CX_RS00275 or NT01CX_RS06985 or fabF | -
acetyl-CoA:[acyl-carrier-protein] S-acetyltransferase | CoA + acetyl-[acyl-carrier protein] <=> acetyl-CoA(4-) + holo-[acyl-carrier protein] | intracellular | 2.3.1.179, 2.3.1.180, 2.3.1.38, 2.3.1.41, 2.3.1.85, 2.3.1.86 | NT01CX_RS08185 or NT01CX_RS00275 or NT01CX_RS06985 | -
dodecanoyl-[acyl-carrier-protein]:malonyl-[acyl-carrier-protein] C-acyltransferase (decarboxylating) | CO(2) + 3-Oxotetradecanoyl-[acp] + holo-[acyl-carrier protein] <=> carboxyacetyl-[acyl-carrier protein] + a dodecanoyl-[acp] | intracellular | 2.3.1.179, 2.3.1.180, 2.3.1.41, 2.3.1.85, 2.3.1.86 | fabF | -
Dodecanoyl-[acyl-carrier protein]:malonyl-CoA C-acyltransferase(decarboxylating, oxoacyl- and enoyl-reducing) | H(+) + NADH(2-) + trans-Dodec-2-enoyl-[acp] <=> a dodecanoyl-[acp] + NAD(+) | intracellular | 1.3.1.9, 2.3.1.86 | fabK | -
Dodecanoyl-[acyl-carrier protein]: malonyl-CoA C-acyltransferase(decarboxylating, oxoacyl- and enoyl-reducing and thioester-hydrolysing) | H(+) + trans-Dodec-2-enoyl-[acp] + NADPH <=> NADP(+) + a dodecanoyl-[acp] | intracellular | 1.3.1.10, 2.3.1.85 | fabK | -
Dodecanoyl-[acyl-carrier-protein] hydrolase | H2O + a dodecanoyl-[acp] <=> H(+) + laurate + holo-[acyl-carrier protein] | intracellular | 3.1.2.14, 3.1.2.21 | - | -
Decanoyl-[acyl-carrier protein]:malonyl-[acyl-carrier-protein] C-acyltransferase (decarboxylating) | CO(2) + 3-Oxododecanoyl-[acp] + holo-[acyl-carrier protein] <=> decanoyl-[acyl-carrier protein] + carboxyacetyl-[acyl-carrier protein] | intracellular | 2.3.1.179, 2.3.1.180, 2.3.1.41, 2.3.1.85, 2.3.1.86 | fabF | -
Decanoyl-[acyl-carrier protein]:malonyl-CoA C-acyltransferase(decarboxylating, oxoacyl- and enoyl-reducing) | H(+) + NADH(2-) + trans-Dec-2-enoyl-[acp] <=> decanoyl-[acyl-carrier protein] + NAD(+) | intracellular | 1.3.1.9, 2.3.1.86 | fabK | -
Decanoyl-[acyl-carrier protein]:malonyl-CoA C-acyltransferase(decarboxylating, oxoacyl- and enoyl-reducing and thioester-hydrolysing) | H(+) + trans-Dec-2-enoyl-[acp] + NADPH <=> decanoyl-[acyl-carrier protein] + NADP(+) | intracellular | 1.3.1.10, 2.3.1.85 | fabK | -
Octanoyl-[acyl-carrier protein]:malonyl-CoA C-acyltransferase(decarboxylating, oxoacyl- and enoyl-reducing and thioester-hydrolysing) | H(+) + trans-Oct-2-enoyl-[acp] + NADPH <=> NADP(+) + octanoyl-[acyl-carrier protein] | intracellular | 1.3.1.10, 2.3.1.85 | fabK | -
Hexanoyl-[acyl-carrier protein]:oxoacyl- and enoyl-reducing and thioester-hydrolysing) | H(+) + trans-Hex-2-enoyl-[acp] + NADPH <=> Hexanoyl-[acp] + NADP(+) | intracellular | 1.3.1.10, 2.3.1.85 | fabK | -
Hexanoyl-[acyl-carrier protein]:malonyl-CoA C-acyltransferase(decarboxylating, oxoacyl- and enoyl-reducing) | H(+) + NADH(2-) + trans-Hex-2-enoyl-[acp] <=> Hexanoyl-[acp] + NAD(+) | intracellular | 1.3.1.9, 2.3.1.86 | fabK | -
hexanoyl-[acyl-carrier protein]:malonyl-[acyl-carrier-protein] C-acyltransferase (decarboxylating) | CO(2) + 3-Oxooctanoyl-[acp] + holo-[acyl-carrier protein] <=> carboxyacetyl-[acyl-carrier protein] + Hexanoyl-[acp] | intracellular | 2.3.1.179, 2.3.1.180, 2.3.1.41, 2.3.1.85, 2.3.1.86 | fabF | -
Octanoyl-[acyl-carrier protein]:malonyl-[acyl-carrier-protein] C-acyltransferase (decarboxylating) | CO(2) + 3-Oxodecanoyl-[acp] + holo-[acyl-carrier protein] <=> carboxyacetyl-[acyl-carrier protein] + octanoyl-[acyl-carrier protein] | intracellular | 2.3.1.179, 2.3.1.180, 2.3.1.41, 2.3.1.85, 2.3.1.86 | fabF | -
butyryl-[acyl-carrier protein]:malonyl-[acyl-carrier-protein] C-acyltransferase (decarboxylating) | CO(2) + 3-Oxohexanoyl-[acp] + holo-[acyl-carrier protein] <=> carboxyacetyl-[acyl-carrier protein] + Butyryl-[acp] | intracellular | 2.3.1.179, 2.3.1.180, 2.3.1.41, 2.3.1.85, 2.3.1.86 | fabF | -
Butyryl-[acyl-carrier protein]:malonyl-CoA C-acyltransferase(decarboxylating, oxoacyl- and enoyl-reducing) | H(+) + NADH(2-) + But-2-enoyl-[acyl-carrier protein] <=> Butyryl-[acp] + NAD(+) | intracellular | 1.3.1.9, 2.3.1.86 | fabK | -
Butyryl-[acyl-carrier protein]:malonyl-CoA C-acyltransferase(decarboxylating, oxoacyl- and enoyl-reducing and thioester-hydrolysing) | H(+) + But-2-enoyl-[acyl-carrier protein] + NADPH <=> Butyryl-[acp] + NADP(+) | intracellular | 1.3.1.10 | fabK | -
Octanoyl-[acyl-carrier protein]:malonyl-CoA C-acyltransferase(decarboxylating, oxoacyl- and enoyl-reducing) | H(+) + NADH(2-) + trans-Oct-2-enoyl-[acp] <=> NAD(+) + octanoyl-[acyl-carrier protein] | intracellular | 1.3.1.9, 2.3.1.86 | fabK | -
R07765 | H(+) + NADH(2-) + (2E)-Octadecenoyl-[acp] <=> Octadecanoyl-[acyl-carrier protein] + NAD(+) | intracellular | 1.3.1.93 | fabK | -
Malonyl-CoA:[acyl-carrier-protein] S-malonyltransferase | CoA + carboxyacetyl-[acyl-carrier protein] <=> malonyl-CoA(5-) + holo-[acyl-carrier protein] | intracellular | 2.3.1.0, 2.3.1.39, 2.3.1.85, 2.3.1.86 | fabD | -
Acetyl-CoA:carbon-dioxide ligase (ADP-forming) | H(+) + malonyl-CoA(5-) + ADP + phosphate <=> acetyl-CoA(4-) + ATP + bicarbonate | intracellular | 6.4.1.2 | accB or NT01CX_RS00315 or accD or NT01CX_RS00325 | -